Lactobacillus plantarum strain Nizo2494 (Tjmoutinho/Lactobacillus): Folate biosynthesis
Organism: Lactiplantibacillus plantarum
10 reactions and 8 genes.
The model file names no subsystems; reactions are grouped by the subsystem or pathway that their identifiers have in BiGG, VMH, KEGG or MetaCyc, so a group may be only a fragment of its pathway.

reaction | equation | compartment | EC | gene rule | PMID
rxn02504_c: 2-amino-4-hydroxy-6-(D-erythro-1,2,3-trihydroxypropyl)-7,8-dihydropteridine glycolaldehyde-lyase | Dihydroneopterin <=> Glycolaldehyde + 6-hydroxymethyl dihydropterin | cytosol | 4.1.2.25 | 1590_._205_._peg_._2828 | -
rxn02503_c: ATP:2-amino-4-hydroxy-6-hydroxymethyl-7,8-dihydropteridine 6'-pyrophosphotransferase | ATP + 6-hydroxymethyl dihydropterin <=> AMP + H+ + 2-Amino-4-hydroxy-6-hydroxymethyl-7-8-dihydropteridinediphosphate | cytosol | 2.7.6.3 | 1590_._205_._peg_._2827 | -
rxn02201_c: 2-amino-4-hydroxy-6-hydroxymethyl-7,8-dihydropteridine-diphosphate:4-aminobenzoate 2-amino-4-hydroxydihydropteridine-6-methenyltransferase | ABEE + 2-Amino-4-hydroxy-6-hydroxymethyl-7-8-dihydropteridinediphosphate => PPi + H+ + Dihydropteroate | cytosol | 2.5.1.15 | 1590_._205_._peg_._2823 or 1590_._205_._peg_._2260 | -
rxn02200_c: 2-amino-4-hydroxy-6-hydroxymethyl-7,8-dihydropteridine:4-aminobenzoate 2-amino-4-hydroxydihydropteridine-6-methenyltransferase | ABEE + 6-hydroxymethyl dihydropterin <=> H2O + Dihydropteroate | cytosol | 2.5.1.15 | 1590_._205_._peg_._2823 or 1590_._205_._peg_._2260 | -
rxn01603_c: 7,8-dihydropteroate:L-glutamate ligase (ADP-forming) | ATP + L-Glutamate + Dihydropteroate => ADP + Phosphate + H+ + Dihydrofolate | cytosol | 6.3.2.12, 6.3.2.17 | (1590_._205_._peg_._2825 or 1590_._205_._peg_._767) and (1590_._205_._peg_._2825 or 1590_._205_._peg_._767) | -
rxn00302_c: GTP 8,9-hydrolase | H2O + GTP => Formamidopyrimidine nucleoside triphosphate | cytosol | 3.5.4.16 | 1590_._205_._peg_._2826 or 1590_._205_._peg_._1821 | -
rxn03419_c: formamidopyrimidine nucleoside triphosphate amidohydrolase | H2O + Formamidopyrimidine nucleoside triphosphate <=> Formate + H+ + 2,5-Diaminopyrimidine nucleoside triphosphate | cytosol | 3.5.4.16 | 1590_._205_._peg_._2826 or 1590_._205_._peg_._1821 | -
rxn03421_c: 2,5-Diaminopyrimidine nucleoside triphosphate mutase | 2,5-Diaminopyrimidine nucleoside triphosphate <=> 2,5-Diamino-6-(5'-triphosphoryl-3',4'-trihydroxy-2'-oxopentyl)- amino-4-oxopyrimidine | cytosol | 3.5.4.16 | 1590_._205_._peg_._2826 or 1590_._205_._peg_._1821 | -
rxn03174_c: 2-Amino-4-hydroxy-6-(erythro-1,2,3-trihydroxypropyl) dihydropteridine triphosphate hydrolase | 2,5-Diamino-6-(5'-triphosphoryl-3',4'-trihydroxy-2'-oxopentyl)- amino-4-oxopyrimidine => H2O + 7,8-Dihydroneopterin 3'-triphosphate | cytosol | 3.5.4.16 | 1590_._205_._peg_._2826 or 1590_._205_._peg_._1821 | -
rxn00689_c: Tetrahydrofolate:L-glutamate gamma-ligase (ADP-forming) | ATP + L-Glutamate + Tetrahydrofolate => ADP + Phosphate + H+ + THF-L-glutamate | cytosol | 6.3.2.17 | (1590_._205_._peg_._2825 or 1590_._205_._peg_._767) and (1590_._205_._peg_._2825 or 1590_._205_._peg_._767) | -

Genes: 1590_._205_._peg_._2823, 1590_._205_._peg_._2260, 1590_._205_._peg_._2828, 1590_._205_._peg_._2826, 1590_._205_._peg_._1821, 1590_._205_._peg_._2827, 1590_._205_._peg_._2825, 1590_._205_._peg_._767